One subsystem of EMBL GEMs Corynebacterium variabile DSM 44702, a genome-scale metabolic model of Corynebacterium variabile DSM 44702: 17 reactions and 12 genes.
The model file names no subsystems; reactions are grouped by the subsystem or pathway that their identifiers have in BiGG, VMH, KEGG or MetaCyc, so a group may be only a fragment of its pathway.

1. 3-hydroxyisobutyryl-CoA hydrolase, EC 3.1.2.4
   H2O + (S)-3-Hydroxyisobutyryl-CoA -> CoA + H+ + 3-Hydroxy-2-methylpropanoate  (cytosol)
   Genes: WP_014011039.1

2. 3-hydroxyisobutyrate dehydrogenase, EC 1.1.1.35
   NAD+ + 3-Hydroxy-2-methylpropanoate -> H+ + NADH + (S)-Methylmalonate semialdehyde  (cytosol)

3. Acetolactate synthase, EC 2.2.1.6
   H+ + 2 Pyruvate -> (S)-2-Acetolactate + CO2  (cytosol)
   Genes: ilvN and WP_014010298.1

4. Acyl CoA dehydrogenase  isobutyryl CoA, EC 1.3.99.2
   O2 + 2 Isobutyryl-CoA -> 2 H2O + 2 2-Methylprop-2-enoyl-CoA  (cytosol)
   Genes: WP_014010597.1

5. Dihydroxy-acid dehydratase (2,3-dihydroxy-3-methylbutanoate), EC 4.2.1.9
   (R)-2,3-Dihydroxy-3-methylbutanoate -> 3-Methyl-2-oxobutanoate + H2O  (cytosol)
   Genes: ilvD

6. 2-isopropylmalate synthase, EC 2.3.3.13
   3-Methyl-2-oxobutanoate + Acetyl-CoA + H2O -> 3-Carboxy-3-hydroxy-4-methylpentanoate + CoA + H+  (cytosol)
   Genes: leuA

7. 2-isopropylmalate hydratase, EC 4.2.1.33
   2-Isopropylmaleate + H2O <-> 3-Carboxy-3-hydroxy-4-methylpentanoate  (cytosol)
   Genes: WP_014010266.1 and WP_052302507.1

8. Valine transaminase, EC 2.6.1.6
   2-Oxoglutarate + L-Valine <-> 3-Methyl-2-oxobutanoate + L-Glutamate  (cytosol)
   Genes: WP_014009667.1

9. Isoleucine transaminase, EC 2.6.1.42
   2-Oxoglutarate + L-Isoleucine <-> (S)-3-Methyl-2-oxopentanoate + L-Glutamate  (cytosol)
   Genes: WP_014009667.1

10. Leucine transaminase, EC 2.6.1.67
   2-Oxoglutarate + L-Leucine <-> 4-Methyl-2-oxopentanoate + L-Glutamate  (cytosol)
   Genes: WP_014009667.1

11. 3-isopropylmalate dehydrogenase, EC 1.1.1.85
   3-Carboxy-2-hydroxy-4-methylpentanoate + NAD+ -> 3-Carboxy-4-methyl-2-oxopentanoate + H+ + NADH  (cytosol)
   Genes: WP_014010287.1

12. 2-Oxo-4-methyl-3-carboxypentanoate decarboxylation, EC 1.1.1.85
   3-Carboxy-4-methyl-2-oxopentanoate + H+ -> 4-Methyl-2-oxopentanoate + CO2  (cytosol)
   Genes: none (spontaneous)

13. 3-isopropylmalate dehydratase, EC 4.2.1.33
   3-Carboxy-2-hydroxy-4-methylpentanoate <-> 2-Isopropylmaleate + H2O  (cytosol)
   Genes: WP_014010266.1 and WP_052302507.1

14. L-threonine deaminase, EC 4.3.1.19
   L-Threonine -> 2-Oxobutanoate + Ammonium  (cytosol)
   Genes: ilvA

15. 2-aceto-2-hydroxybutanoate synthase, EC 2.2.1.6
   2-Oxobutanoate + H+ + Pyruvate -> (S)-2-Aceto-2-hydroxybutanoate + CO2  (cytosol)

16. Ketol-acid reductoisomerase (2-Acetolactate), EC 1.1.1.86
   (S)-2-Aceto-2-hydroxybutanoate + H+ + NADPH <-> (R)-2,3-Dihydroxy-3-methylpentanoate + NADP+  (cytosol)
   Genes: ilvC

17. Dihydroxy-acid dehydratase (2,3-dihydroxy-3-methylpentanoate), EC 4.2.1.9
   (R)-2,3-Dihydroxy-3-methylpentanoate -> (S)-3-Methyl-2-oxopentanoate + H2O  (cytosol)
   Genes: ilvD

Subsystem: Valine, leucine, and isoleucine metabolism